pyrimidine ribonucleosides salvage III in an organism or community that the file does not name
Subsystem of E_rectale_ATCC33656 (cumbof/muODE), a genome-scale metabolic model of an organism or community that the file does not name. It holds 3 reactions and 2 genes.

1. Uridine ribohydrolase (rxn00797_c0), EC 3.2.2.3
   H2O + Uridine <-> Uracil + D-Ribose  (cytosol)
   Genes: NC_012781_1_13 or NC_012781_1_1683

2. Uridine ribohydrolase (rxn15118_c0), EC 3.2.2.3
   H2O + Uridine <-> Uracil + beta-D-Ribofuranose  (cytosol)
   Genes: NC_012781_1_13 or NC_012781_1_1683

3. Cytidine ribohydrolase (rxn01541_c0), EC 3.2.2.3
   H2O + Cytidine <-> D-Ribose + Cytosine  (cytosol)
   Genes: NC_012781_1_13 or NC_012781_1_1683

Genes: NC_012781_1_13, NC_012781_1_1683